Path2Models BMID000000141592: Lysine biosynthesis
Organism: Ramlibacter tataouinensis (strain ATCC BAA-407 / DSM 14655 / LMG 21543 / TTB310)
17 reactions and 28 genes.
The model assigns no subsystems; reactions are grouped by the KEGG pathway of their KEGG reaction, so a group may be only a fragment of its pathway. Arrows are two-way because the pipeline did not curate directions.

- ATP + L-aspartate(1-) ⇌ 4-phosphonato-L-aspartic acid(2-) + ADP in the intracellular. ATP:L-aspartate 4-phosphotransferase (EC 2.7.2.4), encoded by Rta_15450 or MetaCyc_GHCU_1590_MONOMER.
- H(+) + 4-phosphonato-L-aspartic acid(2-) + NADPH ⇌ L-aspartate 4-semialdehyde + NADP(+) + phosphate in the intracellular. L-Aspartate-4-semialdehyde:NADP+ oxidoreductase (phosphorylating) (EC 1.2.1.11), encoded by Rta_28180 or MetaCyc_GHCU_2892_MONOMER.
- H(+) + NADH(2-) + L-aspartate 4-semialdehyde ⇌ L-homoserine zwitterion + NAD(+) in the intracellular. L-Homoserine:NAD+ oxidoreductase (EC 1.1.1.3), encoded by Rta_24040.
- H(+) + L-aspartate 4-semialdehyde + NADPH ⇌ L-homoserine zwitterion + NADP(+) in the intracellular. L-homoserine:NADP+ oxidoreductase (EC 1.1.1.3), encoded by Rta_24040 or MetaCyc_GHCU_2470_MONOMER.
- H(+) + NADPH + (S)-2,3-dihydrodipicolinate ⇌ (S)-2,3,4,5-tetrahydrodipicolinate(2-) + NADP(+) in the intracellular. 2,3,4,5-Tetrahydrodipicolinate:NADP+ oxidoreductase (EC 1.3.1.26), encoded by Rta_02280.
- H(+) + NADH(2-) + (S)-2,3-dihydrodipicolinate ⇌ (S)-2,3,4,5-tetrahydrodipicolinate(2-) + NAD(+) in the intracellular. 2,3,4,5-Tetrahydrodipicolinate:NAD+ oxidoreductase (EC 1.3.1.26), encoded by Rta_02280.
- H2O + (S)-2,3,4,5-tetrahydrodipicolinate(2-) + succinyl-CoA(5-) ⇌ CoA + L-2-succinylamino-6-oxoheptanedioate(3-) in the intracellular. Succinyl-CoA:2,3,4,5-tetrahydropyridine-2,6-dicarboxylate N-succinyltransferase (EC 2.3.1.117), encoded by Rta_20990.
- L-2-succinylamino-6-oxoheptanedioate(3-) + L-glutamate ⇌ N-(3-carboxylatopropionyl)-LL-2,6-diaminopimelate(2-) + 2-oxoglutarate in the intracellular. N-Succinyl-L-2,6-diaminoheptanedioate:2-oxoglutarate amino-transferase (EC 2.6.1.17), encoded by Rta_20980 or MetaCyc_GHCU_2156_MONOMER.
- 2-oxoglutarate + L-2-aminoadipate ⇌ 2-oxoadipate(2-) + L-glutamate in the intracellular. L-2-aminoadipate:2-oxoglutarate aminotransferase (EC 2.6.1.39), encoded by Rta_05390.
- succinate(2-) + (2S,6S)-2,6-diaminopimelic acid dizwitterion ⇌ N-(3-carboxylatopropionyl)-LL-2,6-diaminopimelate(2-) + H2O in the intracellular. N-Succinyl-LL-2,6-diaminoheptanedioate amidohydrolase (EC 3.5.1.18), encoded by Rta_21010 or MetaCyc_GHCU_2159_MONOMER.
- H(+) + H2O + (S)-2,3,4,5-tetrahydrodipicolinate(2-) ⇌ (S)-2-amino-6-oxopimelate in the intracellular. R04336 (EC 3.5.99.-), no gene assigned.
- pyruvate + L-aspartate 4-semialdehyde ⇌ H(+) + H2O + (4S)-4-hydroxy-2,3,4,5-tetrahydro-(2S)-dipicolinate in the intracellular. L-aspartate-4-semialdehyde hydro-lyase [adding pyruvate and cyclizing; (2S,4S)-4-hydroxy-2,3,4,5-tetrahydrodipicolinate-forming] (EC 4.3.3.-, 4.3.3.7), encoded by Rta_07370 or Rta_21560 or Rta_25700 or MetaCyc_GHCU_765_MONOMER or MetaCyc_GHCU_2217_MONOMER or MetaCyc_GHCU_2638_MONOMER.
- H(+) + UDP-N-acetylmuramoyl-L-alanyl-D-glutamyl-6-carboxy-L-lysyl-D-alanyl-D-alanine + ADP + phosphate ⇌ UDP-N-acetylmuramoyl-L-alanyl-D-gamma-glutamyl-meso-2,6-diaminoheptanedioate(4-) + ATP + D-alanyl-D-alanine in the intracellular. UDP-N-acetylmuramoyl-L-alanyl-D-glutamyl-meso-2,6-diaminoheptanedioate:D-alanyl-D-alanine ligase(ADP-forming) (EC 6.3.2.10, 6.3.2.15), encoded by Rta_09660 or MetaCyc_GHCU_998_MONOMER.
- H(+) + UDP-N-acetylmuramoyl-L-alanyl-D-gamma-glutamyl-meso-2,6-diaminoheptanedioate(4-) + ADP + phosphate ⇌ ATP + meso-2,6-diaminopimelic acid dizwitterion + UDP-N-acetylmuramoyl-L-alanyl-D-glutamate(4-) in the intracellular. UDP-N-acetylmuramoyl-L-alanyl-D-glutamate:(L)-meso-2,6-diaminoheptanedioate gamma-ligase (ADP-forming) (EC 6.3.2.13), encoded by Rta_09640 or MetaCyc_GHCU_997_MONOMER.
- (2S,6S)-2,6-diaminopimelic acid dizwitterion ⇌ meso-2,6-diaminopimelic acid dizwitterion in the intracellular. LL-2,6-Diaminoheptanedioate 2-epimerase (EC 5.1.1.7), encoded by Rta_09500 or MetaCyc_GHCU_983_MONOMER.
- H(+) + meso-2,6-diaminopimelic acid dizwitterion ⇌ CO(2) + L-lysinium(1+) in the intracellular. meso-2,6-diaminoheptanedioate carboxy-lyase (L-lysine-forming) (EC 4.1.1.20), encoded by Rta_07930 or MetaCyc_GHCU_821_MONOMER.
- H2O + but-1-ene-1,2,4-tricarboxylate ⇌ (2R)-homocitrate in the intracellular. 2-Hydroxybutane-1,2,4-tricarboxylate hydro-lyase (EC 4.2.1.114, 4.2.1.36, 4.2.1.79), encoded by Rta_27960.

Genes: Rta_15450, MetaCyc_GHCU_1590_MONOMER, Rta_28180, MetaCyc_GHCU_2892_MONOMER, Rta_24040, MetaCyc_GHCU_2470_MONOMER, Rta_09660, MetaCyc_GHCU_998_MONOMER, Rta_07370, Rta_21560, Rta_25700, MetaCyc_GHCU_765_MONOMER, MetaCyc_GHCU_2217_MONOMER, MetaCyc_GHCU_2638_MONOMER, Rta_02280, Rta_20990, Rta_20980, MetaCyc_GHCU_2156_MONOMER, Rta_21010, MetaCyc_GHCU_2159_MONOMER, Rta_09500, MetaCyc_GHCU_983_MONOMER, Rta_07930, MetaCyc_GHCU_821_MONOMER, Rta_05390, Rta_09640, MetaCyc_GHCU_997_MONOMER, Rta_27960